One subsystem of Path2Models BMID000000141160, a genome-scale metabolic model of Campylobacter hominis (strain ATCC BAA-381 / LMG 19568 / NCTC 13146 / CH001A): 79 reactions and 75 genes.
The model assigns no subsystems; reactions are grouped by the KEGG pathway of their KEGG reaction, so a group may be only a fragment of its pathway. Arrows are two-way because the pipeline did not curate directions.

1. ATP:pyruvate 2-O-phosphotransferase, EC 2.7.1.40
   pyruvate + ATP <-> H(+) + ADP + phosphoenolpyruvate  (intracellular)
   Genes: CHAB381_1635 or CHAB381_1488 or MetaCyc_GHCX_1640_MONOMER

2. GTP:pyruvate 2-O-phosphotransferase, EC 2.7.1.40
   H(+) + pyruvate + GTP <-> H(+) + GDP(2-) + phosphoenolpyruvate  (intracellular)
   Genes: CHAB381_1635 or CHAB381_1488

3. 2'-Deoxyguanosine 5'-diphosphate:oxidized-thioredoxin 2'-oxidoreductase, EC 1.17.4.1
   thioredoxin + GDP(2-) <-> thioredoxin disulfide + H2O + dGDP  (intracellular)
   Genes: CHAB381_0195 or CHAB381_1730

4. ATP:dGMP phosphotransferase, EC 2.7.4.12, 2.7.4.8
   dGDP + ADP <-> ATP + dGMP(2-)  (intracellular)
   Genes: CHAB381_1251

5. 2'-Deoxyguanosine 5'-monophosphate phosphohydrolase, EC 3.1.3.2, 3.1.3.31, 3.1.3.5, 3.1.3.6, 3.6.1.11
   H2O + dGMP(2-) <-> 2'-deoxyguanosine + phosphate  (intracellular)
   Genes: CHAB381_1313

6. ATP:deoxyguanosine 5'-phosphotransferase, EC 2.7.1.113, 2.7.1.74
   H(+) + dGMP(2-) + ADP <-> ATP + 2'-deoxyguanosine  (intracellular)
   Genes: CHAB381_1313

7. Deoxyguanosine:orthophosphate ribosyltransferase, EC 2.4.2.1, 2.4.2.4
   guanine + 2-deoxy-alpha-D-ribose 1-phosphate(2-) <-> 2'-deoxyguanosine + phosphate  (intracellular)

8. 2'-Deoxyguanosine 5'-triphosphate diphosphohydrolase, EC 3.5.4.25, 3.6.1.-, 3.6.1.19, 3.6.1.23, 3.6.1.55, 3.6.1.56
   H2O + dGTP(3-) <-> H(+) + diphosphate(3-) + dGMP(2-)  (intracellular)
   Genes: CHAB381_0009

9. 5-phosphoribosylamine:diphosphate phospho-alpha-D-ribosyltransferase (glutamate-amidating), EC 2.4.2.14
   H2O + L-glutamine zwitterion + 5-phosphoribosyl diphosphate <-> diphosphate(3-) + 5-phosphonato-D-ribosylaminium(1-) + L-glutamate  (intracellular)
   Genes: CHAB381_1359 or MetaCyc_GHCX_1363_MONOMER

10. Xanthosine-5'-phosphate:L-glutamine amido-ligase (AMP-forming), EC 6.3.4.1, 6.3.5.2
   H2O + 5'-xanthylate(2-) + ATP + L-glutamine zwitterion <-> 2 H(+) + diphosphate(3-) + GMP(3-) + AMP + L-glutamate  (intracellular)
   Genes: CHAB381_0638 or MetaCyc_GHCX_630_MONOMER or MetaCyc_GHCX_643_MONOMER

11. 5'-Phosphoribosylformylglycinamide:L-glutamine amido-ligase (ADP-forming), EC 6.3.5.3
   H2O + ATP + L-glutamine zwitterion + N(2)-formyl-N(1)-(5-phospho-D-ribosyl)glycinamide(2-) <-> H(+) + 2-(Formamido)-N1-(5-prime-phosphoribosyl)acetamidine + ADP + L-glutamate + phosphate  (intracellular)
   Genes: CHAB381_0667 or CHAB381_0845 or CHAB381_0846 or MetaCyc_GHCX_850_MONOMER or MetaCyc_GHCX_672_MONOMER or MetaCyc_GHCX_849_MONOMER

12. 2-(Formamido)-N1-(5-phosphoribosyl)acetamidine cyclo-ligase (ADP-forming), EC 6.3.3.1
   H(+) + ATP + 2-(Formamido)-N1-(5-prime-phosphoribosyl)acetamidine <-> H(+) + 5-amino-1-(5-phosphonato-D-ribosyl)imidazol-3-ium + ADP + phosphate  (intracellular)
   Genes: CHAB381_0109 or MetaCyc_GHCX_112_MONOMER

13. 5-amino-1-(5-phospho-D-ribosyl)imidazole:carbon-dioxide ligase (ADP-forming), EC 6.3.4.18
   2 H(+) + 5-carboxylatoamino-1-(5-O-phosphonato-D-ribosyl)imidazole(3-) + ADP + phosphate <-> ATP + 5-amino-1-(5-phosphonato-D-ribosyl)imidazol-3-ium + bicarbonate  (intracellular)

14. 1-(5-phospho-D-ribosyl)-5-amino-4-imidazolecarboxylate carboxy-lyase, EC 4.1.1.21
   2 H(+) + 5-amino-1-(5-phosphonato-D-ribosyl)imidazole-4-carboxylate <-> CO(2) + 5-amino-1-(5-phosphonato-D-ribosyl)imidazol-3-ium  (intracellular)
   Genes: MetaCyc_GHCX_1504_MONOMER

15. ATP:carbamate phosphotransferase, EC 2.7.2.2
   2 H(+) + carbamoyl phosphate(2-) + ADP <-> CO(2) + NH4(+) + ATP  (intracellular)

16. Xanthosine-5'-phosphate:ammonia ligase (AMP-forming), EC 6.3.4.1, 6.3.5.2
   2 H(+) + diphosphate(3-) + GMP(3-) + AMP <-> NH4(+) + 5'-xanthylate(2-) + ATP  (intracellular)
   Genes: CHAB381_0638 or MetaCyc_GHCX_643_MONOMER

17. Adenosine aminohydrolase, EC 3.5.4.4
   H(+) + H2O + adenosine <-> NH4(+) + inosine  (intracellular)

18. Inosine 5'-monophosphate phosphohydrolase, EC 3.1.3.1, 3.1.3.31, 3.1.3.5
   inosine + phosphate <-> IMP(2-) + H2O  (intracellular)
   Genes: CHAB381_1313

19. IMP:L-aspartate ligase (GDP-forming), EC 6.3.4.4
   H(+) + IMP(2-) + L-aspartate(1-) + GTP <-> 2 H(+) + GDP(2-) + N(6)-(1,2-dicarboxylatoethyl)-AMP(4-) + phosphate  (intracellular)
   Genes: CHAB381_1370 or MetaCyc_GHCX_1374_MONOMER

20. N6-(1,2-dicarboxyethyl)AMP AMP-lyase (fumarate-forming), EC 4.3.2.2
   AMP + fumarate(2-) <-> N(6)-(1,2-dicarboxylatoethyl)-AMP(4-)  (intracellular)
   Genes: CHAB381_1740 or MetaCyc_GHCX_1745_MONOMER

21. ATP:GMP phosphotransferase, EC 2.7.4.8
   H(+) + GMP(3-) + ATP <-> GDP(2-) + ADP  (intracellular)
   Genes: CHAB381_1251 or MetaCyc_GHCX_1255_MONOMER

22. polyribonucleotide:phosphate guanylyltransferase, EC 2.7.7.8
   A 3'-phosphopolynucleotide + phosphate <-> GDP(2-) + A 3'-phosphopolynucleotide  (intracellular)
   Genes: CHAB381_0237

23. polyribonucleotide:phosphate adenylyltransferase, EC 2.7.7.8
   A 3'-phosphopolynucleotide + phosphate <-> A 3'-phosphopolynucleotide + ADP  (intracellular)
   Genes: CHAB381_0237

24. ATP:polynucleotide adenylyltransferase, EC 2.7.7.19, 2.7.7.48, 2.7.7.6
   ATP + A 3'-phosphopolynucleotide <-> diphosphate(3-) + A 3'-phosphopolynucleotide  (intracellular)
   Genes: CHAB381_0205 or CHAB381_1282

25. GTP:RNA guanylyltransferase (DNA-directed), EC 2.7.7.48, 2.7.7.6
   A 3'-phosphopolynucleotide + GTP <-> diphosphate(3-) + A 3'-phosphopolynucleotide  (intracellular)
   Genes: CHAB381_0205 or CHAB381_1282

26. Deoxyadenosine 5'-triphosphate:DNA deoxynucleotidyltransferase (DNA-directed), EC 2.7.7.7
   diphosphate(3-) + DNA <-> dATP + DNA  (intracellular)
   Genes: CHAB381_0003 or CHAB381_0371 or CHAB381_0768 or CHAB381_1001 or CHAB381_1255 or CHAB381_1538 or CHAB381_1725

27. 2'-Deoxyadenosine 5'-triphosphate:oxydized-thioredoxin 2'-oxidoreductase, EC 1.17.4.2
   thioredoxin + ATP <-> thioredoxin disulfide + H2O + dATP  (intracellular)
   Genes: CHAB381_0426

28. ATP:dADP phosphotransferase, EC 2.7.4.6
   ATP + dADP <-> dATP + ADP  (intracellular)
   Genes: CHAB381_1488 or CHAB381_1635 or MetaCyc_GHCX_1492_MONOMER

29. dATP:pyruvate 2-O-phosphotransferase, EC 2.7.1.40
   pyruvate + dATP <-> H(+) + dADP + phosphoenolpyruvate  (intracellular)
   Genes: CHAB381_1635 or CHAB381_1488

30. 2'-Deoxyadenosine 5'-diphosphate:oxidized-thioredoxin 2'-oxidoreductase, EC 1.17.4.1
   thioredoxin + ADP <-> thioredoxin disulfide + H2O + dADP  (intracellular)
   Genes: CHAB381_0195 or CHAB381_1730 or MetaCyc_GHCX_197_MONOMER or MetaCyc_GHCX_1735_MONOMER

31. ATP:dAMP phosphotransferase, EC 2.7.4.11, 2.7.4.3
   dADP + ADP <-> ATP + dAMP  (intracellular)
   Genes: CHAB381_0295

32. 2'-Deoxyadenosine 5'-monophosphate phosphohydrolase, EC 3.1.3.5
   H2O + dAMP <-> 2'-deoxyadenosine + phosphate  (intracellular)
   Genes: CHAB381_1313

33. ATP:deoxyadenosine 5'-phosphotransferase, EC 2.7.1.74, 2.7.1.76
   H(+) + dAMP + ADP <-> ATP + 2'-deoxyadenosine  (intracellular)
   Genes: CHAB381_1313

34. Deoxyadenosine:orthophosphate ribosyltransferase, EC 2.4.2.1, 2.4.2.4
   adenine + 2-deoxy-alpha-D-ribose 1-phosphate(2-) <-> 2'-deoxyadenosine + phosphate  (intracellular)
   Genes: MetaCyc_GHCX_1749_MONOMER

35. Deoxyadenosine aminohydrolase, EC 3.5.4.17, 3.5.4.4
   H(+) + H2O + 2'-deoxyadenosine <-> NH4(+) + 2'-deoxyinosine  (intracellular)

36. Deoxyinosine:orthophosphate ribosyltransferase, EC 2.4.2.1, 2.4.2.4
   hypoxanthine + 2-deoxy-alpha-D-ribose 1-phosphate(2-) <-> phosphate + 2'-deoxyinosine  (intracellular)

37. Guanine aminohydrolase, EC 3.5.4.3
   H(+) + H2O + guanine <-> NH4(+) + 9H-xanthine  (intracellular)
   Genes: MetaCyc_GHCX_1216_MONOMER

38. XMP:pyrophosphate phosphoribosyltransferase, EC 2.4.2.22, 2.4.2.8
   9H-xanthine + 5-phosphoribosyl diphosphate <-> diphosphate(3-) + 5'-xanthylate(2-)  (intracellular)
   Genes: CHAB381_0833 or MetaCyc_GHCX_837_MONOMER

39. AMP:diphosphate phospho-D-ribosyltransferase, EC 2.4.2.7, 2.4.2.8
   adenine + 5-phosphoribosyl diphosphate <-> diphosphate(3-) + AMP  (intracellular)
   Genes: CHAB381_1044 or MetaCyc_GHCX_1048_MONOMER

40. Deoxyguanosine 5'-triphosphate:DNA deoxynucleotidyltransferase (DNA-directed), EC 2.7.7.7
   diphosphate(3-) + DNA <-> dGTP(3-) + DNA  (intracellular)
   Genes: CHAB381_0003 or CHAB381_0371 or CHAB381_0768 or CHAB381_1001 or CHAB381_1255 or CHAB381_1538 or CHAB381_1725

41. ATP:dGDP phosphotransferase, EC 2.7.4.6
   H(+) + ATP + dGDP <-> dGTP(3-) + ADP  (intracellular)
   Genes: CHAB381_1488 or CHAB381_1635 or MetaCyc_GHCX_1492_MONOMER

42. 2'-Deoxyguanosine 5'-triphosphate:oxydized-thioredoxin 2'-oxidoreductase, EC 1.17.4.2
   thioredoxin + GTP <-> thioredoxin disulfide + H2O + dGTP(3-)  (intracellular)
   Genes: CHAB381_0426

43. dGTP:pyruvate 2-O-phosphotransferase, EC 2.7.1.40
   pyruvate + dGTP(3-) <-> H(+) + dGDP + phosphoenolpyruvate  (intracellular)
   Genes: CHAB381_1635 or CHAB381_1488

44. Inosine 5'-triphosphate pyrophosphohydrolase, EC 3.6.1.-, 3.6.1.19, 3.6.1.8
   H2O + ITP(3-) <-> H(+) + diphosphate(3-) + IMP(2-)  (intracellular)
   Genes: CHAB381_0009

45. IMP:NAD+ oxidoreductase, EC 1.1.1.205
   H(+) + NADH(2-) + 5'-xanthylate(2-) <-> IMP(2-) + H2O + NAD(+)  (intracellular)
   Genes: CHAB381_0908 or MetaCyc_GHCX_912_MONOMER

46. IMP 1,2-hydrolase (decyclizing), EC 2.1.2.3, 3.5.4.10
   IMP(2-) + H2O <-> 5-formamido-1-(5-phospho-D-ribosyl)imidazole-4-carboxamide(2-)  (intracellular)
   Genes: CHAB381_0670 or MetaCyc_GHCX_675_MONOMER

47. 10-Formyltetrahydrofolate:5'-phosphoribosyl-5-amino-4-imidazolecarboxamide formyltransferase, EC 2.1.2.3
   10-formyltetrahydrofolate(2-) + 5-amino-1-(5-phospho-D-ribosyl)imidazole-4-carboxamide(2-) <-> 5-formamido-1-(5-phospho-D-ribosyl)imidazole-4-carboxamide(2-) + (6S)-5,6,7,8-tetrahydrofolate  (intracellular)
   Genes: CHAB381_0670 or CHAB381_0021 or MetaCyc_GHCX_675_MONOMER

48. 5-formaminoimidazole-4-carboxamide-1-beta-D-ribofuranosyl 5'-monophosphate synthetase, EC 6.3.4.-
   ATP + 5-amino-1-(5-phospho-D-ribosyl)imidazole-4-carboxamide(2-) + formate <-> 5-formamido-1-(5-phospho-D-ribosyl)imidazole-4-carboxamide(2-) + ADP + phosphate  (intracellular)
   Genes: CHAB381_0670

49. 10-Formyltetrahydrofolate:5'-phosphoribosylglycinamide formyltransferase, EC 2.1.2.2
   H(+) + N(2)-formyl-N(1)-(5-phospho-D-ribosyl)glycinamide(2-) + (6S)-5,6,7,8-tetrahydrofolate <-> 10-formyltetrahydrofolate(2-) + N(1)-(5-phospho-D-ribosyl)glycinamide(1-)  (intracellular)
   Genes: CHAB381_0021 or CHAB381_0670 or MetaCyc_GHCX_22_MONOMER

50. 5-Phospho-D-ribosylamine:glycine ligase (ADP-forming), EC 6.3.4.13
   H(+) + N(1)-(5-phospho-D-ribosyl)glycinamide(1-) + ADP + phosphate <-> glycine + ATP + 5-phosphonato-D-ribosylaminium(1-)  (intracellular)
   Genes: CHAB381_0233 or MetaCyc_GHCX_235_MONOMER

51. GTP diphosphohydrolase (diphosphate-forming), EC 3.5.4.25, 3.6.1.19, 3.6.1.55, 3.6.1.8, 3.6.1.9
   H2O + GTP <-> H(+) + diphosphate(3-) + GMP(3-)  (intracellular)
   Genes: CHAB381_0009

52. Guanosine 5'-monophosphate phosphohydrolase, EC 3.1.3.1, 3.1.3.2, 3.1.3.25, 3.1.3.31, 3.1.3.5, 3.1.3.6, 3.6.1.11
   guanosine + phosphate <-> GMP(3-) + H2O  (intracellular)
   Genes: CHAB381_1313 or MetaCyc_GHCX_1317_MONOMER

53. GMP:diphosphate 5-phospho-alpha-D-ribosyltransferase, EC 2.4.2.22, 2.4.2.7, 2.4.2.8
   guanine + 5-phosphoribosyl diphosphate <-> diphosphate(3-) + GMP(3-)  (intracellular)
   Genes: CHAB381_0833 or CHAB381_1044

54. XTP pyrophosphohydrolase, EC 3.6.1.-, 3.6.1.19
   H(+) + diphosphate(3-) + 5'-xanthylate(2-) <-> XTP(3-) + H2O  (intracellular)
   Genes: CHAB381_0009

55. 2'-Deoxyinosine-5'-triphosphate pyrophosphohydrolase, EC 3.6.1.-, 3.6.1.19
   dITP + H2O <-> H(+) + diphosphate(3-) + dIMP  (intracellular)
   Genes: CHAB381_0009

56. 1-(5'-Phosphoribosyl)-5-amino-4-imidazolecarboxamide:pyrophosphate phosphoribosyltransferase, EC 2.4.2.7
   5-phosphoribosyl diphosphate + 5-amino-4-imidazolecarboxyamide <-> diphosphate(3-) + 5-amino-1-(5-phospho-D-ribosyl)imidazole-4-carboxamide(2-)  (intracellular)
   Genes: CHAB381_1044

57. 1-(5'-Phosphoribosyl)-5-amino-4-(N-succinocarboxamide)-imidazole AMP-lyase, EC 4.3.2.2
   (2S)-2-[5-amino-1-(5-O-phosphonato-beta-D-ribosyl)imidazole-4-carboxamido]succinate <-> 5-amino-1-(5-phospho-D-ribosyl)imidazole-4-carboxamide(2-) + fumarate(2-)  (intracellular)
   Genes: CHAB381_1740 or MetaCyc_GHCX_1745_MONOMER

58. guanosine-3',5'-bis(diphosphate) 3'-diphosphohydrolase, EC 3.1.7.2
   H(+) + guanosine 3',5'-bis(diphosphate) + H2O <-> diphosphate(3-) + GDP(2-)  (intracellular)
   Genes: MetaCyc_GHCX_1285_MONOMER

59. ATP:GDP phosphotransferase, EC 2.7.4.6, 2.7.4.8
   H(+) + GTP + ADP <-> ATP + GDP(2-)  (intracellular)
   Genes: CHAB381_1488 or CHAB381_1635

60. GTP phosphohydrolase, EC 3.6.1.15, 3.6.1.3, 3.6.1.5, 3.6.5.-, 3.6.5.1, 3.6.5.2, 3.6.5.3, 3.6.5.4, 3.6.5.5, 3.6.5.6, 3.6.5.n1
   H(+) + H2O + GTP <-> H(+) + GDP(2-) + phosphate  (intracellular)
   Genes: MetaCyc_GHCX_681_MONOMER

61. Xanthosine 5'-phosphate phosphohydrolase, EC 3.1.3.5
   H2O + 5'-xanthylate(2-) <-> xanthosine + phosphate  (intracellular)
   Genes: CHAB381_1313

62. Xanthosine:orthophosphate ribosyltransferase, EC 2.4.2.-, 2.4.2.1
   9H-xanthine + alpha-D-ribose 1-phosphate(2-) <-> xanthosine + phosphate  (intracellular)
   Genes: MetaCyc_GHCX_1749_MONOMER

63. inosine:phosphate alpha-D-ribosyltransferase, EC 2.4.2.1, 2.4.2.15, 2.4.2.44
   hypoxanthine + alpha-D-ribose 1-phosphate(2-) <-> inosine + phosphate  (intracellular)

64. ATP:D-ribose-5-phosphate diphosphotransferase, EC 2.7.6.1
   H(+) + AMP + 5-phosphoribosyl diphosphate <-> ATP + D-ribose 5-phosphate  (intracellular)
   Genes: CHAB381_1256 or MetaCyc_GHCX_1260_MONOMER

65. D-Ribose 1,5-phosphomutase, EC 5.4.2.2, 5.4.2.7
   alpha-D-ribose 1-phosphate(2-) <-> D-ribose 5-phosphate  (intracellular)
   Genes: CHAB381_0418

66. 1-(5-Phosphoribosyl)-5-amino-4-carboxyimidazole:L-aspartate ligase (ADP-forming), EC 6.3.2.6
   H(+) + (2S)-2-[5-amino-1-(5-O-phosphonato-beta-D-ribosyl)imidazole-4-carboxamido]succinate + ADP + phosphate <-> ATP + L-aspartate(1-) + 5-amino-1-(5-phosphonato-D-ribosyl)imidazole-4-carboxylate  (intracellular)
   Genes: CHAB381_0847 or MetaCyc_GHCX_851_MONOMER

67. 5-carboxyamino-1-(5-phospho-D-ribosyl)imidazole carboxymutase, EC 5.4.99.18
   5-amino-1-(5-phosphonato-D-ribosyl)imidazole-4-carboxylate <-> 5-carboxylatoamino-1-(5-O-phosphonato-D-ribosyl)imidazole(3-)  (intracellular)
   Genes: CHAB381_1500 or MetaCyc_GHCX_1504_MONOMER

68. ATP:ADP phosphatransferase, EC 2.4.2.12, 2.7.4.6, 3.6.4.10
   ATP + ADP <-> ATP + ADP  (intracellular)
   Genes: CHAB381_1488 or CHAB381_1635

69. ATP:AMP phosphotransferase, EC 2.7.4.3
   AMP + ATP <-> 2 ADP  (intracellular)
   Genes: CHAB381_0295 or MetaCyc_GHCX_297_MONOMER or MetaCyc_GHCX_1533_MONOMER

70. ATP:IDP phosphotransferase, EC 2.7.4.6
   H(+) + ATP + IDP <-> ITP(3-) + ADP  (intracellular)
   Genes: CHAB381_1488

71. guanosine 3'-diphosphate 5'-triphosphate 5'-phosphohydrolase, EC 3.6.1.11, 3.6.1.40
   2 H(+) + guanosine 3',5'-bis(diphosphate) + phosphate <-> H(+) + guanosine 3'-diphosphate 5'-triphosphate + H2O  (intracellular)
   Genes: CHAB381_0748 or CHAB381_1713 or MetaCyc_GHCX_753_MONOMER

72. ATP:GTP 3'-diphosphotransferase, EC 2.7.6.5
   H(+) + AMP + guanosine 3'-diphosphate 5'-triphosphate <-> ATP + GTP  (intracellular)
   Genes: CHAB381_1281 or MetaCyc_GHCX_1347_MONOMER or MetaCyc_GHCX_1285_MONOMER

73. ATP:dIDP phosphotransferase, EC 2.7.4.6
   dIDP + ATP <-> dITP + ADP  (intracellular)
   Genes: CHAB381_1488

74. ATP:adenylylsulfate 3'-phosphotransferase, EC 2.7.1.25
   H(+) + 3'-phosphoadenosine-5'-phosphosulfate + ADP <-> adenosine 5'-phosphosulfate + ATP  (intracellular)
   Genes: CHAB381_1547

75. ATP:adenosine 5'-phosphotransferase, EC 2.7.1.20, 2.7.1.74
   H(+) + AMP + ADP <-> adenosine + ATP  (intracellular)
   Genes: CHAB381_1313

76. Adenosine 5'-monophosphate phosphohydrolase, EC 3.1.3.1, 3.1.3.2, 3.1.3.31, 3.1.3.5, 3.1.3.6, 3.6.1.11, 3.6.1.5, 3.6.1.9
   adenosine + phosphate <-> AMP + H2O  (intracellular)
   Genes: CHAB381_1313

77. Adenosine:phosphate alpha-D-ribosyltransferase, EC 2.4.2.1, 2.4.2.28
   adenosine + phosphate <-> adenine + alpha-D-ribose 1-phosphate(2-)  (intracellular)
   Genes: MetaCyc_GHCX_1749_MONOMER

78. guanosine:phosphate alpha-D-ribosyltransferase, EC 2.4.2.1, 2.4.2.15
   guanine + alpha-D-ribose 1-phosphate(2-) <-> guanosine + phosphate  (intracellular)

79. ATP phosphohydrolase, EC 3.6.3.6
   H2O + ATP <-> H(+) + ADP + phosphate  (intracellular)
   Genes: MetaCyc_GHCX_84_MONOMER or MetaCyc_GHCX_745_MONOMER

Genes: CHAB381_1635, CHAB381_1488, MetaCyc_GHCX_1640_MONOMER, CHAB381_1256, MetaCyc_GHCX_1260_MONOMER, CHAB381_0418, CHAB381_0195, CHAB381_1730, CHAB381_1359, MetaCyc_GHCX_1363_MONOMER, CHAB381_0233, MetaCyc_GHCX_235_MONOMER, CHAB381_0021, CHAB381_0670, MetaCyc_GHCX_22_MONOMER, CHAB381_0109, MetaCyc_GHCX_112_MONOMER, MetaCyc_GHCX_675_MONOMER, CHAB381_1740, MetaCyc_GHCX_1745_MONOMER, CHAB381_0847, MetaCyc_GHCX_851_MONOMER, CHAB381_0237, CHAB381_0205, CHAB381_1282, CHAB381_0426, CHAB381_0003, CHAB381_0371, CHAB381_0768, CHAB381_1001, CHAB381_1255, CHAB381_1538, CHAB381_1725, MetaCyc_GHCX_1492_MONOMER, MetaCyc_GHCX_197_MONOMER, MetaCyc_GHCX_1735_MONOMER, CHAB381_0295, MetaCyc_GHCX_297_MONOMER, MetaCyc_GHCX_1533_MONOMER, CHAB381_1370, MetaCyc_GHCX_1374_MONOMER, CHAB381_1313, CHAB381_1044, MetaCyc_GHCX_1048_MONOMER, CHAB381_0908, MetaCyc_GHCX_912_MONOMER, CHAB381_0638, MetaCyc_GHCX_643_MONOMER, MetaCyc_GHCX_630_MONOMER, MetaCyc_GHCX_1317_MONOMER, CHAB381_1251, MetaCyc_GHCX_1255_MONOMER, CHAB381_0748, CHAB381_1713, MetaCyc_GHCX_753_MONOMER, CHAB381_1281, MetaCyc_GHCX_1347_MONOMER, MetaCyc_GHCX_1285_MONOMER, CHAB381_0667, CHAB381_0845, CHAB381_0846, MetaCyc_GHCX_850_MONOMER, MetaCyc_GHCX_672_MONOMER, MetaCyc_GHCX_849_MONOMER, CHAB381_0009, CHAB381_0833, MetaCyc_GHCX_837_MONOMER, CHAB381_1500, MetaCyc_GHCX_1504_MONOMER, CHAB381_1547, MetaCyc_GHCX_84_MONOMER, MetaCyc_GHCX_745_MONOMER, MetaCyc_GHCX_681_MONOMER, MetaCyc_GHCX_1749_MONOMER, MetaCyc_GHCX_1216_MONOMER

Subsystem: Purine metabolism